One subsystem of 2702.463 (emmamglass/bacterialvaginosis_interactions), a genome-scale metabolic model of Gardnerella vaginalis: 9 reactions and 11 genes.
The model file names no subsystems; reactions are grouped by the subsystem or pathway that their identifiers have in BiGG, VMH, KEGG or MetaCyc, so a group may be only a fragment of its pathway.
The model names genes by KEGG entries, such as mul:MUL_3692. These are probably homologs, not this organism's own genes.

reaction | equation | compartment | EC | gene rule | PMID
Atp:Nicotinamide-Nucleotide Adenylyltransferase, Nucleus | Nicotinamide ribonucleotide + ATP <=> NAD + PPi | cytosol | 2.7.7.1, 2.7.7.18 | mul:MUL_3692 or gvh:HMPREF9231_0707 | -
Rxnbwi-19.X | ATP + NAD <=> NADP + ADP + H+ | cytosol | 2.7.1.23 | gvg:HMPREF0421_20594 | -
Nicotinamide-D-ribonucleotide amidohydrolase | H2O + Nicotinamide ribonucleotide <=> NH3 + Nicotinate ribonucleotide | cytosol | 3.5.1.42 | gvg:HMPREF0421_20869 | -
Nicotinate Phosphoribosyltransferase | Nicotinate ribonucleotide + PPi <=> Niacin + PRPP | cytosol | 2.4.2.11 | aaxa:NCTC10138_01451 or gvh:HMPREF9231_0401 | -
Atp:Nicotinamide-Nucleotide Adenylyltransferase, Nucleus | ATP + Nicotinate ribonucleotide => PPi + Deamido-NAD | cytosol | 2.7.7.1, 2.7.7.18 | mul:MUL_3692 or gvh:HMPREF9231_0707 | -
Nad(+) Synthase (Glutamine-Hydrolysing) | Deamido-NAD + H2O + ATP + L-Glutamine => NAD + PPi + AMP + L-Glutamate + 2 H+ | cytosol | 6.3.5.1 | gvg:HMPREF0421_20632 | -
Nicotinate D-ribonucleotide phosphohydrolase | H2O + Nicotinate ribonucleotide => Nicotinate D-ribonucleoside + Phosphate | cytosol | 3.1.3.5 | bih:BIP78_1623 | -
Nicotinamide ribonucleotide phosphohydrolase | H2O + Nicotinamide ribonucleotide <=> Phosphate + N-Ribosylnicotinamide | cytosol | 3.1.3.5 | bih:BIP78_1623 | -
N-ribosylnicotinamide ribohydrolase | N-Ribosylnicotinamide + H2O => Nicotinamide + H+ + beta-D-Ribofuranose | cytosol | 3.2.2.-, 3.2.2.1 | gvg:HMPREF0421_21146 or gvh:HMPREF9231_1032 or gva:HMPREF0424_1044 | -

Subsystem: Nicotinate and nicotinamide metabolism